Lactobacillus_SEED_model (SizheQiu/LbPtEPS): Pyruvate metabolism
Organism: an organism or community that the file does not name
9 reactions and 21 genes.
The model file names no subsystems; reactions are grouped by the subsystem or pathway that their identifiers have in BiGG, VMH, KEGG or MetaCyc, so a group may be only a fragment of its pathway.

- 2 Cytochrome c3+ + D-Lactate ⇌ Pyruvate + 2 H+ + 2 Cytochrome c2+ in the cytosol_0. Lactate ferricytochrome c 2 oxidoreductase (EC 1.1.2.4), encoded by 1_1745 or 1_680.
- O2 + Phosphate + Pyruvate + H+ → CO2 + H2O2 + Acetylphosphate in the cytosol_0. Pyruvate:oxygen 2-oxidoreductase (phosphorylating) (EC 1.2.3.3), encoded by 1_3043 or 1_2209 or 1_662 or 1_660 or 1_3041.
- H2O + ATP + Pyruvate → Phosphate + AMP + Phosphoenolpyruvate + 3 H+ in the cytosol_0. ATP:pyruvate,water phosphotransferase (EC 2.7.9.2), encoded by 1_1637.
- NAD + D-Lactate ⇌ NADH + Pyruvate + H+ in the cytosol_0. Lactate NAD plus oxidoreductase (EC 1.1.1.28), encoded by (1_680 or 1_1745) or (1_680 or 1_1745).
- 2 Cytochrome c3+ + L-Lactate ⇌ Pyruvate + 2 H+ + 2 Cytochrome c2+ in the cytosol_0. (S)-Lactate:ferricytochrome-c 2-oxidoreductase (EC 1.1.2.3), encoded by 1_302 or 1_875 or 1_1007 or 1_1826 or 1_438 or 1_2003.
- Acetyl-CoA + Formate ⇌ CoA + Pyruvate in the cytosol_0. Acetyl-CoA:formate C-acetyltransferase (EC 2.3.1.54), encoded by (1_2833 or 1_2188) or (1_2186 or 1_2834).
- Oxaloacetate + H+ → CO2 + Pyruvate in the cytosol_0. oxaloacetate carboxy lyase pyruvate forming (EC 1.1.1.38, 1.1.1.40, 4.1.1.112), encoded by 1_1488.
- NAD + L-Malate → NADH + CO2 + Pyruvate in the cytosol_0. S malate NAD plus oxidoreductase decarboxylating (EC 1.1.1.38, 1.1.1.39), encoded by 1_890.
- NADP + L-Malate → NADPH + CO2 + Pyruvate in the cytosol_0. (S)-Malate:NADP+ oxidoreductase(oxaloacetate-decarboxylating) (EC 1.1.1.40), encoded by 1_878.

Genes: 1_3043, 1_2209, 1_662, 1_660, 1_3041, 1_1745, 1_680, 1_1637, 1_1488, 1_302, 1_875, 1_1007, 1_1826, 1_438, 1_2003, 1_890, 1_878, 1_2833, 1_2188, 1_2186, 1_2834